One subsystem of AGORA2 Eubacterium sp 14 2, a genome-scale metabolic model of Eubacterium sp 14 2, version 2.01: 11 reactions and 12 genes.

1. 3-deoxy-D-arabino-heptulosonate 7-phosphate synthetase, EC 4.1.2.15
   D-Erythrose 4-phosphate + H2O + Phosphoenolpyruvate => 2-Dehydro-3-deoxy-D-arabino-heptonate 7-phosphate + phosphate  (cytosol)
   Genes: unknown genes and C805_RS24490
   MetaNetX MNXR1486

2. 3-dehydroquinate synthase, EC 4.2.3.4
   2-Dehydro-3-deoxy-D-arabino-heptonate 7-phosphate => 3-Dehydroquinate + phosphate  (cytosol)
   Genes: C805_RS15730
   MetaNetX MNXR1594

3. 3-dehydroquinate dehydratase, irreversible, EC 4.2.1.10
   3-Dehydroquinate => 3-Dehydroshikimate + H2O  (cytosol)
   Genes: C805_RS24480
   MetaNetX MNXR55233

4. shikimate dehydrogenase, EC 1.1.1.25
   3-Dehydroshikimate + H+ + NADPH <=> NADP+ + Shikimate  (cytosol)
   Genes: C805_RS24485
   MetaNetX MNXR55917

5. shikimate kinase, EC 2.7.1.71
   ATP + Shikimate => ADP + H+ + Shikimate 5-phosphate  (cytosol)
   Genes: C805_RS24475
   MetaNetX MNXR4842

6. 3-phosphoshikimate 1-carboxyvinyltransferase, EC 2.5.1.19
   Phosphoenolpyruvate + Shikimate 5-phosphate <=> 5-O-(1-Carboxyvinyl)-3-phosphoshikimate + phosphate  (cytosol)
   Genes: C805_RS13860
   MetaNetX MNXR4464

7. chorismate synthase, EC 4.2.3.5
   5-O-(1-Carboxyvinyl)-3-phosphoshikimate => chorismate + phosphate  (cytosol)
   Genes: C805_RS14780
   MetaNetX MNXR1160

8. 4-hydroxy-2-oxopentanoate aldolase, EC 4.1.3.39
   4-Hydroxy-2-oxopentanoate => Acetaldehyde + Pyruvate  (cytosol)
   Genes: C805_RS11520 or C805_RS22265
   MetaNetX MNXR2997

9. L-arogenate:2-oxoglutarate aminotransferase, EC 2.6.1.57
   L-Arogenate + Oxaloacetate <=> L-aspartate + Prephenate  (cytosol)
   Genes: C805_RS10780
   MetaNetX MNXR8691

10. prephenate dehydratase, EC 4.2.1.51
   H+ + Prephenate => CO2 + H2O + keto-phenylpyruvate  (cytosol)
   Genes: C805_RS16115
   MetaNetX MNXR4404

11. Phenylalanine Transaminase, EC 2.6.1.1, 2.6.1.42, 2.6.1.5, 2.6.1.57, 2.6.1.58, 2.6.1.9
   2-Oxoglutarate + L-phenylalanine <=> L-glutamate + keto-phenylpyruvate  (cytosol)
   Genes: C805_RS10780 or (unknown gene and C805_RS10785)
   Rhea 25155; KEGG R00694; MetaNetX MNXR102631

Subsystem: Phenylalanine metabolism